Path2Models BMID000000141322: Inositol phosphate metabolism
Organism: Rickettsia australis (strain Cutlack)
3 reactions and 1 gene.
The model assigns no subsystems; reactions are grouped by the KEGG pathway of their KEGG reaction, so a group may be only a fragment of its pathway. Arrows are two-way because the pipeline did not curate directions.

- H2O + 1D-myo-inositol 3-phosphate(2-) <=> myo-inositol + phosphate in the intracellular. 1D-myo-Inositol 3-phosphate phosphohydrolase (EC 3.1.3.25), encoded by MC5_06350.
- H2O + 1D-myo-inositol 4-phosphate(2-) <=> myo-inositol + phosphate in the intracellular. 1D-myo-Inositol 4-phosphate phosphohydrolase (EC 3.1.3.25), encoded by MC5_06350.
- H2O + 1D-myo-inositol 1-phosphate(2-) <=> myo-inositol + phosphate in the intracellular. 1D-myo-Inositol 1-phosphate phosphohydrolase (EC 3.1.3.25), encoded by MC5_06350.